One subsystem of AGORA2 Streptococcus mutans T4, a genome-scale metabolic model of Streptococcus mutans T4, version 2.01: 26 reactions and 29 genes.

- chorismate + L-glutamine → 4-amino-4-deoxychorismate + L-glutamate in the cytosol. 4-amino-4-deoxychorismate synthase (EC 2.6.1.85), encoded by 857132.3.1421_21.peg.
- 5-formyltetrahydrofolate(2-) + L-glutamate ⇌ H+ + N-Formyl-L-glutamate + 5,6,7,8-Tetrahydrofolate in the cytosol. 5-Formyltetrahydrofolate:L-glutamate N-formiminotransferase, encoded by fmt [WP_002263042.1] or SMU63_RS03755.
- 7,8-Dihydrofolate + H+ + NADPH ⇌ NADP+ + 5,6,7,8-Tetrahydrofolate in the cytosol. Dihydrofolate Reductase (EC 1.5.1.3), encoded by 857132.3.1073_12.peg.
- ATP + L-glutamate + 5,6,7,8-Tetrahydrofolate → ADP + H+ + phosphate + Tetrahydrofolyl-[Glu](2) in the cytosol. TetrahydrofolateL-glutamate gamma-ligase (ADP-forming) (EC 6.3.2.17), encoded by 857132.3.1090_11_19.peg or 857132.3.771_11_19.peg.
- ATP + Formate + 5,6,7,8-Tetrahydrofolate → 10-Formyltetrahydrofolate + ADP + phosphate in the cytosol. Formate-Tetrahydrofolate Ligase (EC 6.3.2.17), encoded by WP_002271193.1 or SMU63_RS08790.
- 10-Formyltetrahydrofolate + ATP + 4 L-glutamate → 10-formyltetrahydrofolate-[Glu](5) + ADP + 3 H2O + H+ + phosphate in the cytosol. Folylpolyglutamate Synthetase (10Fthf) (EC 6.3.2.17), encoded by (SMU63_RS04115 or I6L88_RS04505 [WP_002262831.1] or SMU63_RS05680) and (SMU63_RS05680 or SMU63_RS04115).
- H2O + 5,10-Methenyltetrahydrofolate ⇌ 10-Formyltetrahydrofolate + H+ in the cytosol. Methenyltetrahydrofolate Cyclohydrolase (EC 3.5.4.9), encoded by (WP_002271193.1 or SMU63_RS08790) or (SMU63_RS00375 and SMU63_RS00375).
- 5-Formiminotetrahydrofolate + L-glutamate ⇌ N-Formimidoyl-L-glutamate + H+ + 5,6,7,8-Tetrahydrofolate in the cytosol. Glutamate formiminotransferase (EC 2.1.2.5) @ Glutamate formyltransferase, encoded by fmt [WP_002263042.1] or SMU63_RS03755.
- Glycine + NAD+ + 5,6,7,8-Tetrahydrofolate → CO2 + 5,10-Methylenetetrahydrofolate + NADH + Ammonium in the cytosol. Glycine Cleavage System (EC 2.1.2.10), encoded by SMU63_RS00760 or WP_002267558.1.
- 5-Methyltetrahydrofolate + NADP+ ⇌ 2 H+ + 5,10-Methylenetetrahydrofolate + NADPH in the cytosol. methylenetetrahydrofolate reductase NADPH2 (EC 1.5.1.20), encoded by SMU63_RS02620.
- 5,10-Methylenetetrahydrofolate + NADP+ ⇌ 5,10-Methenyltetrahydrofolate + NADPH in the cytosol. Methylenetetrahydrofolate Dehydrogenase (NADP) (EC 1.5.1.5), encoded by SMU63_RS00375 and SMU63_RS00375.
- 5-formyltetrahydrofolate(2-) + H+ ⇌ H2O + 5,10-Methenyltetrahydrofolate in the cytosol. aminomethyltransferase, encoded by WP_002267558.1 or SMU63_RS00760.
- N2-Formyl-N1-(5-phospho-D-ribosyl)glycinamide + 2 H+ + 5,6,7,8-Tetrahydrofolate ⇌ N1-(5-Phospho-D-ribosyl)glycinamide + H2O + 5,10-Methenyltetrahydrofolate in the cytosol. rxn03005, encoded by SMU63_RS00760 or WP_002267558.1.
- ATP + Dihydropteroate + L-glutamate → ADP + 7,8-Dihydrofolate + H+ + phosphate in the cytosol. dihydrofolate synthase (EC 6.3.2.12), encoded by 857132.3.1090_11_19.peg or 857132.3.771_11_19.peg.
- 7,8-Dihydrofolate + NADP+ ⇌ Folate + NADPH in the cytosol. dihydrofolate reductase (EC 1.5.1.3), encoded by WP_002271091.1 or SMU63_RS04200.
- 7,8-dihydroneopterin 3-triphosphate(4-) + 3 H2O → Dihydroneopterin + 2 H+ + 3 phosphate in the cytosol. alkaline phosphatase (Dihydroneopterin) (EC 3.1.3.1), encoded by I6L88_RS05345 [WP_002267402.1].
- Dihydroneopterin → 2-Amino-4-hydroxy-6-hydroxymethyl-7,8-dihydropteridine + glycolaldehyde in the cytosol. dihydroneopterin aldolase (EC 4.1.2.25), encoded by 857132.3.1093_7.peg.
- 2-Amino-4-hydroxy-6-hydroxymethyl-7,8-dihydropteridine + 4-Aminobenzoate → Dihydropteroate + H2O in the cytosol. dihydropteroate synthase (EC 2.5.1.15), encoded by (SMU63_RS04105 or folP [WP_002262833.1]) or aroA [WP_002267407.1].
- 2-Amino-4-hydroxy-6-hydroxymethyl-7,8-dihydropteridine + ATP → 2-Amino-4-hydroxy-6-hydroxymethyl-7,8-dihydropteridine diphosphate + AMP + H+ in the cytosol. 2-amino-4-hydroxy-6-hydroxymethyldihydropteridine diphosphokinase (EC 2.7.6.3), encoded by 857132.3.1094.peg.
- 2-Amino-4-hydroxy-6-hydroxymethyl-7,8-dihydropteridine diphosphate + 4-Aminobenzoate → Dihydropteroate + Diphosphate in the cytosol. dihydropteroate synthase (EC 2.5.1.15), encoded by 857132.3.1092.peg.
- meso-2,6-Diaminoheptanedioate + H2O + NADP+ ⇌ H+ + L-2-Amino-6-oxopimelate + NADPH + Ammonium in the cytosol. Meso-diaminopimelate D-dehydrogenase (EC 1.4.1.16), encoded by 857132.3.228.peg.
- 5-formyltetrahydrofolate(2-) + ATP → ADP + 5,10-Methenyltetrahydrofolate + phosphate in the cytosol. 5-Formethyltetrahydrofolate Cyclo-Ligase (EC 6.3.3.2), encoded by (WP_002268013.1 or SMU63_RS07245) or I6L88_RS03365 [WP_002269127.1].
- GTP + H2O → Formamidopyrimidine nucleoside triphosphate in the cytosol. GTP 7, 8-8, 9-Dihydrolase (EC 3.5.4.16), encoded by SMU63_RS04110.
- Formamidopyrimidine nucleoside triphosphate + H2O → 2,5-Diaminopyrimidine nucleoside triphosphate + Formate + H+ in the cytosol. Formamidopyrimidine Nucleoside Triphosphate 7, 8-8, 9-Dihydrolase (EC 3.5.4.16), encoded by SMU63_RS04110.
- 2,5-Diaminopyrimidine nucleoside triphosphate → 2,5-Diamino-6-(5-triphosphoryl-3,4-trihydroxy-2-oxopentyl)- amino-4-oxopyrimidine in the cytosol. GTP 7, 8-8, 9-Dihydrolase (EC 3.5.4.16), encoded by SMU63_RS04110.
- 7,8-dihydroneopterin 3-triphosphate(4-) + H2O → 2,5-Diamino-6-(5-triphosphoryl-3,4-trihydroxy-2-oxopentyl)- amino-4-oxopyrimidine in the cytosol. 2-Amino-4-Hydroxy-6- (Erythro-1, 2, 3-Trihydroxypropyl) Dihydropteridine Triphosphate 7, 8-8, 9-Dihydrolase (EC 3.5.4.16), encoded by SMU63_RS04110.

Subsystem: Folate metabolism